1496.5705.PATRIC.KEGGprot.bhi (csbl/cdifficile_diet_interactions): Lipoic acid metabolism
Organism: an organism or community that the file does not name
3 reactions and 4 genes.
The model file names no subsystems; reactions are grouped by the subsystem or pathway that their identifiers have in BiGG, VMH, KEGG or MetaCyc, so a group may be only a fragment of its pathway.
Identifiers like cdf:CD630_07330 are KEGG genes, often of other species, which seem to stand in for this genome's matching genes.

1. ATP:lipoate adenylyltransferase (rxn15699_c), EC 2.7.7.63
   (R)-Lipoic acid + ATP -> PPi + Lipoyl-AMP  (cytosol)
   Genes: cdf:CD630_07330 or cdf:CD630_00460 or cdf:CD630_16540

2. rxn07585 (rxn07585_c), EC 2.7.7.63
   Lipoyl-AMP + Apoprotein <-> Protein N6-(lipoyl)lysine + AMP + 2 H+  (cytosol)
   Genes: cdf:CD630_07330 or cdf:CD630_00460 or cdf:CD630_16540

3. octanoyl-[acp]:protein N6-octanoyltransferase (rxn07580_c), EC 2.3.1.181
   Apoprotein + Octanoyl-ACP <-> Protein N6-(octanoyl)lysine + H+ + ACP  (cytosol)
   Genes: bdo:EL88_08185